Galactose metabolism in Roseiflexus castenholzii (strain DSM 13941 / HLO8)
Subsystem of Path2Models BMID000000141370, a genome-scale metabolic model of Roseiflexus castenholzii (strain DSM 13941 / HLO8). It holds 24 reactions and 28 genes.
The model assigns no subsystems; reactions are grouped by the KEGG pathway of their KEGG reaction, so a group may be only a fragment of its pathway. Arrows are two-way because the pipeline did not curate directions.

reaction | equation | compartment | EC | gene rule | PMID
ATP:alpha-D-glucose 6-phosphotransferase | H(+) + alpha-D-glucose 6-phosphate(2-) + ADP <-> ATP + alpha-D-glucose | intracellular | 2.7.1.1, 2.7.1.2 | Rcas_0678 or Rcas_2754 or Rcas_2897 | -
Lactose galactohydrolase | H2O + lactose <-> D-galactopyranose + alpha-D-glucose | intracellular | 3.2.1.108, 3.2.1.23 | Rcas_2493 | -
alpha-D-Glucose 6-phosphate phosphohydrolase | H2O + alpha-D-glucose 6-phosphate(2-) <-> phosphate + alpha-D-glucose | intracellular | 3.1.3.9 | Rcas_0678 or Rcas_2754 or Rcas_2897 | -
R03634 | raffinose + D-galactopyranose <-> stachyose + H2O | intracellular | 3.2.1.22 | Rcas_1884 or Rcas_2449 or Rcas_3563 | -
R05549 | melibiose + D-galactopyranose <-> manninotriose + H2O | intracellular | 3.2.1.22 | Rcas_1884 or Rcas_2449 or Rcas_3563 | -
Raffinose galactohydrolase | H2O + raffinose <-> sucrose + D-galactopyranose | intracellular | 3.2.1.22 | Rcas_1884 or Rcas_2449 or Rcas_3563 | -
Galactosylglycerol galactohydrolase | H2O + 3-beta-D-galactosyl-sn-glycerol <-> alditol + D-galactopyranose | intracellular | 3.2.1.22 | Rcas_1884 or Rcas_2449 or Rcas_3563 | -
Epimelibiose galactohydrolase | H2O + Epimelibiose <-> D-mannopyranose + D-galactopyranose | intracellular | 3.2.1.22 | Rcas_1884 or Rcas_2449 or Rcas_3563 | -
Melibiitol galactohydrolase | H2O + 1-O-β-D-glucopyranosyl-D-mannitol <-> D-glucitol + D-galactopyranose | intracellular | 3.2.1.22 | Rcas_1884 or Rcas_2449 or Rcas_3563 | -
3-O-alpha-D-Galactosyl-1D-myo-inositol galactohydrolase | H2O + alpha-D-galactosyl-(1->3)-1D-myo-inositol <-> myo-inositol + D-galactopyranose | intracellular | 3.2.1.22 | Rcas_1884 or Rcas_2449 or Rcas_3563 | -
ATP:D-galactose 1-phosphotransferase | H(+) + alpha-D-galactose 1-phosphate(2-) + ADP <-> ATP + D-galactopyranose | intracellular | 2.7.1.6 | Rcas_0998 | -
Galactan galactohydrolase | H2O + galactan <-> galactan + D-galactopyranose | intracellular | 3.2.1.23 | Rcas_2493 | -
melibiose galactohydrolase | melibiose + H2O <-> D-glucopyranose + D-galactopyranose | intracellular | 3.2.1.20, 3.2.1.22 | Rcas_1884 or Rcas_2449 or Rcas_3563 | -
sucrose glucohydrolase | sucrose + H2O <-> beta-D-fructofuranose + D-glucopyranose | intracellular | 3.2.1.10, 3.2.1.20, 3.2.1.26, 3.2.1.48 | Rcas_3863 or Rcas_4167 | -
ATP:D-tagatose-6-phosphate 1-phosphotransferase | H(+) + D-tagatose 1,6-bisphosphate + ADP <-> ATP + D-tagatofuranose 6-phosphate(2-) | intracellular | 2.7.1.11, 2.7.1.144, 2.7.1.145, 2.7.1.56 | Rcas_1875 or Rcas_2513 or Rcas_2515 | -
CTP:D-Tagatose 6-phosphate 1-phosphotransferase | 2 H(+) + D-tagatose 1,6-bisphosphate + CDP <-> CTP(3-) + D-tagatofuranose 6-phosphate(2-) | intracellular | 2.7.1.11 | Rcas_1875 or Rcas_2513 or Rcas_2515 | -
UTP:D-Tagatose 6-phosphate 1-phosphotransferase | 2 H(+) + D-tagatose 1,6-bisphosphate + UDP <-> UTP (3-) + D-tagatofuranose 6-phosphate(2-) | intracellular | 2.7.1.11 | Rcas_1875 or Rcas_2513 or Rcas_2515 | -
ITP:D-Tagatose 6-phosphate 1-phosphotransferase | 2 H(+) + D-tagatose 1,6-bisphosphate + IDP <-> ITP(3-) + D-tagatofuranose 6-phosphate(2-) | intracellular | 2.7.1.11 | Rcas_1875 or Rcas_2513 or Rcas_2515 | -
UTP:alpha-D-galactose-1-phosphate uridylyltransferase | H(+) + diphosphate(3-) + UDP-alpha-D-galactose <-> H(+) + UTP (3-) + alpha-D-galactose 1-phosphate(2-) | intracellular | 2.7.7.10 | Rcas_0974 or Rcas_1885 | -
UDP-glucose:alpha-D-galactose-1-phosphate uridylyltransferase | alpha-D-galactose 1-phosphate(2-) + UDP-D-glucose(2-) <-> alpha-D-glucose 1-phosphate(2-) + UDP-alpha-D-galactose | intracellular | 2.7.7.12 | Rcas_0974 or Rcas_1885 or MetaCyc_GH89_984_MONOMER or MetaCyc_GH89_1907_MONOMER | -
alpha-D-Glucose 1-phosphate 1,6-phosphomutase | alpha-D-glucose 6-phosphate(2-) <-> alpha-D-glucose 1-phosphate(2-) | intracellular | 5.4.2.10, 5.4.2.2, 5.4.2.5, 5.4.2.6, 5.4.2.8 | MetaCyc_GH89_2749_MONOMER or MetaCyc_GH89_4358_MONOMER | -
UDP-glucose 4-epimerase | UDP-D-glucose(2-) <-> UDP-alpha-D-galactose | intracellular | 5.1.3.2 | Rcas_0012 or Rcas_0203 or Rcas_2654 or Rcas_3084 or Rcas_3656 or MetaCyc_GH89_2680_MONOMER | -
D-tagatose 1,6-bisphosphate D-glyceraldehyde-3-phosphate-lyase (glycerone-phosphate-forming) | D-tagatose 1,6-bisphosphate <-> D-glyceraldehyde 3-phosphate + glycerone phosphate | intracellular | 4.1.2.40 | Rcas_2514 or MetaCyc_GH89_2540_MONOMER | -
D-Galactonate hydro-lyase | D-galactonate <-> 2-dehydro-3-deoxy-D-galactonate + H2O | intracellular | 4.2.1.6 | Rcas_3848 | -

Genes: Rcas_0678, Rcas_2754, Rcas_2897, Rcas_1884, Rcas_2449, Rcas_3563, Rcas_1875, Rcas_2513, Rcas_2515, Rcas_2514, MetaCyc_GH89_2540_MONOMER, Rcas_3863, Rcas_4167, Rcas_2493, Rcas_0012, Rcas_0203, Rcas_2654, Rcas_3084, Rcas_3656, MetaCyc_GH89_2680_MONOMER, Rcas_0974, Rcas_1885, MetaCyc_GH89_984_MONOMER, MetaCyc_GH89_1907_MONOMER, Rcas_0998, Rcas_3848, MetaCyc_GH89_2749_MONOMER, MetaCyc_GH89_4358_MONOMER